One subsystem of bin58.mdl (vicru93/Community-scale-metabolic-modelling-in-AD), a genome-scale metabolic model of an organism or community that the file does not name: 11 reactions and 8 genes.
The model file names no subsystems; reactions are grouped by the subsystem or pathway that their identifiers have in BiGG, VMH, KEGG or MetaCyc, so a group may be only a fragment of its pathway.

- ATP + Propionyl-CoA + H2CO3 => ADP + Phosphate + H+ + D-methylmalonyl-CoA in the cytosol. Propanoyl-CoA:carbon-dioxide ligase (ADP-forming) (EC 6.4.1.3), encoded by bin58.fa_assembly.RAST.CDS.885. Rhea 23723; KEGG R01859; MetaNetX MNXR103100.
- 2-Oxoglutarate + L-Isoleucine <=> L-Glutamate + 3MOP in the cytosol. L-Isoleucine:2-oxoglutarate aminotransferase (EC 2.6.1.42), encoded by bin58.fa_assembly.RAST.CDS.584 and bin58.fa_assembly.RAST.CDS.871 and bin58.fa_assembly.RAST.CDS.871_mRNA and bin58.fa_assembly.RAST.CDS.584_mRNA. Rhea 24804; KEGG R02199; MetaNetX MNXR96228.
- 2-Oxoglutarate + L-Valine <=> L-Glutamate + 3-Methyl-2-oxobutanoate in the cytosol. L-Valine:2-oxoglutarate aminotransferase (EC 2.6.1.42, 2.6.1.6), encoded by bin58.fa_assembly.RAST.CDS.584 and bin58.fa_assembly.RAST.CDS.871 and bin58.fa_assembly.RAST.CDS.871_mRNA and bin58.fa_assembly.RAST.CDS.584_mRNA. Rhea 24816; KEGG R01214; MetaNetX MNXR96230.
- 2-Oxoglutarate + L-Leucine <=> L-Glutamate + 4MOP in the cytosol. L-Leucine:2-oxoglutarate aminotransferase (EC 2.6.1.42, 2.6.1.67, 2.6.1.6), encoded by bin58.fa_assembly.RAST.CDS.584 and bin58.fa_assembly.RAST.CDS.871 and bin58.fa_assembly.RAST.CDS.871_mRNA and bin58.fa_assembly.RAST.CDS.584_mRNA. Rhea 18324; KEGG R01090; MetaNetX MNXR96229.
- TPP + H+ + 4MOP => CO2 + 3-Methyl-1-hydroxybutyl-TPP in the cytosol. rxn07432 (EC 1.2.4.4), encoded by bin58.fa_assembly.RAST.CDS.770 and bin58.fa_assembly.RAST.CDS.770_mRNA. KEGG R07601; MetaNetX MNXR142261, MNXR101698.
- Lipoamide + 3-Methyl-1-hydroxybutyl-TPP <=> TPP + S-(3-Methylbutanoyl)-dihydrolipoamide-E in the cytosol. rxn07433 (EC 1.2.4.4), encoded by bin58.fa_assembly.RAST.CDS.770 and bin58.fa_assembly.RAST.CDS.770_mRNA. KEGG R07602; MetaNetX MNXR142262, MNXR111209.
- Lipoamide + 2-Methyl-1-hydroxypropyl-TPP <=> TPP + S-(2-Methylpropionyl)-dihydrolipoamide in the cytosol. rxn07431 (EC 1.2.4.4), encoded by bin58.fa_assembly.RAST.CDS.770 and bin58.fa_assembly.RAST.CDS.770_mRNA. KEGG R07600; MetaNetX MNXR111208, MNXR142260.
- TPP + H+ + 3MOP => CO2 + 2-Methyl-1-hydroxybutyl-TPP in the cytosol. rxn07434 (EC 1.2.4.4), encoded by bin58.fa_assembly.RAST.CDS.770 and bin58.fa_assembly.RAST.CDS.770_mRNA. KEGG R07603; MetaNetX MNXR101697, MNXR142263.
- Lipoamide + 2-Methyl-1-hydroxybutyl-TPP <=> TPP + S-(2-Methylbutanoyl)-dihydrolipoamide-E in the cytosol. rxn07435 (EC 1.2.4.4), encoded by bin58.fa_assembly.RAST.CDS.770 and bin58.fa_assembly.RAST.CDS.770_mRNA. KEGG R07604; MetaNetX MNXR111210, MNXR142264.
- TPP + H+ + 3-Methyl-2-oxobutanoate => CO2 + 2-Methyl-1-hydroxypropyl-TPP in the cytosol. rxn07430 (EC 1.2.4.4), encoded by bin58.fa_assembly.RAST.CDS.770 and bin58.fa_assembly.RAST.CDS.770_mRNA. KEGG R07599; MetaNetX MNXR101693, MNXR142259.
- Acetyl-CoA + Propionyl-CoA <=> CoA + 2-Methylacetoacetyl-CoA in the cytosol. acetyl-CoA:propanoyl-CoA 2-C-acetyltransferase (EC 2.3.1.16, 2.3.1.9), encoded by bin58.fa_assembly.RAST.CDS.43. Rhea 30722; KEGG R00927; MetaNetX MNXR95195.

Subsystem: Valine, leucine and isoleucine degradation